One subsystem of KBase model GCF_000008865.1, a genome-scale metabolic model of Escherichia coli O157:H7 str. Sakai: 18 reactions and 23 genes.
The model file names no subsystems; reactions are grouped by the subsystem or pathway that their identifiers have in BiGG, VMH, KEGG or MetaCyc, so a group may be only a fragment of its pathway.

- 2 H2O + NAD + 1-Pyrroline-5-carboxylate <-> NADH + L-Glutamate + H+ in the cytosol. (S)-1-pyrroline-5-carboxylate:NAD+ oxidoreductase (EC 1.5.1.12), encoded by putA. KEGG R00707.
- L-Glutamine + D-fructose-6-phosphate <-> L-Glutamate + D-Glucosamine phosphate in the cytosol. L-glutamine:D-fructose-6-phosphate isomerase (deaminating) (EC 2.6.1.16), encoded by glmS. KEGG R00768.
- 2-Oxoglutarate + GABA <-> L-Glutamate + 4-Oxobutanoate in the cytosol. 4-Aminobutanoate:2-oxoglutarate aminotransferase (EC 2.6.1.19), encoded by gabT and puuE. KEGG R01648.
- ATP + NH3 + L-Glutamate -> ADP + Phosphate + L-Glutamine + H+ in the cytosol. L-Glutamate:ammonia ligase (ADP-forming) (EC 6.3.1.2), encoded by glnA. KEGG R00253.
- H2O + ATP + L-Aspartate + L-Glutamine -> PPi + AMP + L-Glutamate + 2 H+ + L-Asparagine in the cytosol. L-aspartate:L-glutamine amido-ligase (AMP-forming) (EC 6.3.5.4), encoded by asnB. KEGG R00578.
- H2O + NADP + L-Glutamate <-> NADPH + NH3 + 2-Oxoglutarate + H+ in the cytosol. L-Glutamate:NADP+ oxidoreductase (deaminating) (EC 1.4.1.3, 1.4.1.4), encoded by gdhA. KEGG R00248.
- 2-Oxoglutarate + L-Aspartate <-> L-Glutamate + Oxaloacetate in the cytosol. L-Aspartate:2-oxoglutarate aminotransferase (EC 2.6.1.1), encoded by aspC. KEGG R00355.
- L-Glutamate + H+ -> CO2 + GABA in the cytosol. L-glutamate 1-carboxy-lyase (4-aminobutanoate-forming) (EC 4.1.1.15), encoded by gadA_2 and gadA. KEGG R00261.
- NADP + 2 L-Glutamate <-> NADPH + 2-Oxoglutarate + L-Glutamine + H+ in the cytosol. L-Glutamate:NADP+ oxidoreductase (transaminating) (EC 1.4.1.13), encoded by gltD and gltB and ypjD. KEGG R00114.
- H2O + L-Glutamine -> NH3 + L-Glutamate in the cytosol. L-Glutamine amidohydrolase (EC 3.5.1.2, 3.5.1.38, 6.3.5.4), encoded by glsB and glsA. KEGG R00256.
- H2O + L-Asparagine -> NH3 + L-Aspartate in the cytosol. L-Asparagine amidohydrolase (EC 3.5.1.1, 3.5.1.38), encoded by ansB. KEGG R00485.
- H2O + O2 + L-Aspartate -> NH3 + H2O2 + Oxaloacetate in the cytosol. L-Aspartic acid:oxygen oxidoreductase (deaminating) (EC 1.4.3.16, 1.4.3.2), encoded by nadB. KEGG R00357.
- ATP + NH3 + L-Aspartate -> PPi + AMP + 2 H+ + L-Asparagine in the cytosol. L-Aspartate:ammonia ligase (AMP-forming) (EC 6.3.1.1, 6.3.5.4), encoded by asnA. KEGG R00483.
- ATP + L-Aspartate + Citrulline <-> PPi + AMP + 2 H+ + L-Argininosuccinate in the cytosol. L-Citrulline:L-aspartate ligase (AMP-forming) (EC 6.3.4.5), encoded by argG. KEGG R01954.
- L-Argininosuccinate <-> L-Arginine + Fumarate in the cytosol. 2-(Nomega-L-arginino)succinate arginine-lyase (fumarate-forming) (EC 4.3.2.1), encoded by argH. KEGG R01086.
- L-Aspartate <-> NH3 + Fumarate in the cytosol. L-Aspartate ammonia-lyase (EC 3.5.1.38, 4.3.1.1), encoded by aspA. KEGG R00490.
- H2O + NADP + 4-Oxobutanoate -> NADPH + Succinate + 2 H+ in the cytosol. Succinate-semialdehyde:NADP+ oxidoreductase (EC 1.2.1.16, 1.2.1.79), encoded by gabD. KEGG R00714.
- H2O + NAD + 4-Oxobutanoate -> NADH + Succinate + 2 H+ in the cytosol. Succinate-semialdehyde:NAD+ oxidoreductase (EC 1.2.1.16, 1.2.1.24), encoded by sad. KEGG R00713.

Subsystem: Alanine, aspartate and glutamate metabolism